Glycolysis/gluconeogenesis in Bradyrhizobium yuanmingense CCBAU 05623
Subsystem of AGORA2 Bradyrhizobium yuanmingense CCBAU 05623, a genome-scale metabolic model of Bradyrhizobium yuanmingense CCBAU 05623, version 2.01. It holds 30 reactions and 43 genes.

reaction | equation | compartment | EC | gene rule | PMID
alcohol dehydrogenase (ethanol) | Ethanol + Nicotinamide adenine dinucleotide <=> Acetaldehyde + proton + Nicotinamide adenine dinucleotide - reduced | cytosol | 1.1.1.1, 1.1.1.71 | IC58_RS30580 or IC58_RS19100 or IC58_RS01425 or IC58_RS11035 or IC58_RS29360 or IC58_RS22555 | -
Aldehyde Dehydrogenase (Acetaldehyde, NAD) | Acetaldehyde + Water + Nicotinamide adenine dinucleotide => Acetate + 2 proton + Nicotinamide adenine dinucleotide - reduced | cytosol | 1.2.1.3, 1.2.1.5 | IC58_RS23180 or IC58_RS10840 or IC58_RS32250 or IC58_RS07280 or IC58_RS16785 | -
Acetyl Coenzyme A Synthetase | Acetate + ATP + Coenzyme A => Acetyl-CoA + AMP + Diphosphate | cytosol | 6.2.1.1 | IC58_RS13940 or IC58_RS02050 or IC58_RS07580 or IC58_RS18035 | -
pyruvate dehydrogenase (dihydrolipoamide) reversible | S-Acetyldihydrolipoamide + Coenzyme A <=> Acetyl-CoA + dihydrolipoamide | cytosol | 2.3.1.12 | IC58_RS32275 | -
pyruvate dehydrogenase (dihydrolipoamide dehydrogenase) | dihydrolipoamide + Nicotinamide adenine dinucleotide => proton + lipoamide + Nicotinamide adenine dinucleotide - reduced | cytosol | 1.8.1.4 | IC58_RS19440 or IC58_RS32285 | -
aldehyde dehydrogenase D glyceraldehyde NAD | D-Glyceraldehyde + Water + Nicotinamide adenine dinucleotide => D-glycerate + 2 proton + Nicotinamide adenine dinucleotide - reduced | cytosol | - | IC58_RS16785 or IC58_RS10840 or IC58_RS23180 or IC58_RS07280 or IC58_RS32250 | -
Enolase | D-Glycerate 2-phosphate <=> Water + Phosphoenolpyruvate | cytosol | 4.2.1.11 | IC58_RS32225 | -
Pyruvate Kinase | ADP + proton + Phosphoenolpyruvate => ATP + Pyruvate | cytosol | 2.7.1.40 | IC58_RS32530 or IC58_RS20805 | -
L-Lactate Dehydrogenase | L-lactate + Nicotinamide adenine dinucleotide <=> proton + Nicotinamide adenine dinucleotide - reduced + Pyruvate | cytosol | 1.1.1.27 | IC58_RS17830 or IC58_RS32130 | -
Pyruvate,phosphate dikinase. | ATP + hydrogenphosphate + Pyruvate => AMP + proton + Phosphoenolpyruvate + Diphosphate | cytosol | 2.7.9.1 | IC58_RS09575 | -
phosphoenolpyruvate synthase | ATP + Water + Pyruvate => AMP + 2 proton + Phosphoenolpyruvate + hydrogenphosphate | cytosol | 2.7.9.2 | IC58_RS10520 | -
fructose-1-phosphate kinase | ATP + D-Fructose 1-phosphate => ADP + D-Fructose 1,6-bisphosphate + proton | cytosol | 2.7.1.56 | IC58_RS10495 and unknown gene | -
Fructose-Bisphosphate Aldolase | D-Fructose 1,6-bisphosphate <=> Dihydroxyacetone phosphate + Glyceraldehyde 3-phosphate | cytosol | 4.1.2.13 | (IC58_RS12135 or IC58_RS08945) or IC58_RS08940 | -
Triose-Phosphate Isomerase | Dihydroxyacetone phosphate <=> Glyceraldehyde 3-phosphate | cytosol | 5.3.1.1 | IC58_RS32165 | -
Glyceraldehyde-3-Phosphate Dehydrogenase | Glyceraldehyde 3-phosphate + Nicotinamide adenine dinucleotide + hydrogenphosphate <=> 3-Phospho-D-glyceroyl phosphate + proton + Nicotinamide adenine dinucleotide - reduced | cytosol | 1.2.1.12, 1.2.1.59 | IC58_RS08955 | -
Acylphosphatase | 3-Phospho-D-glyceroyl phosphate + Water => 3-Phospho-D-glycerate + proton + hydrogenphosphate | cytosol | 3.6.1.7 | IC58_RS33450 | -
Phosphoglycerate Kinase | 3-Phospho-D-glycerate + ATP <=> 3-Phospho-D-glyceroyl phosphate + ADP | cytosol | 2.7.2.3 | IC58_RS08950 | -
D-Glyceraldehyde-3-phosphate:NADP+ oxidoreductase(phosphorylating) | Glyceraldehyde 3-phosphate + Nicotinamide adenine dinucleotide phosphate + hydrogenphosphate <=> 3-Phospho-D-glyceroyl phosphate + proton + Nicotinamide adenine dinucleotide phosphate - reduced | cytosol | 1.2.1.13, 1.2.1.59 | IC58_RS08955 | -
Phosphoglycerate Mutase | D-Glycerate 2-phosphate <=> 3-Phospho-D-glycerate | cytosol | 5.4.2.1, 5.4.2.11, 5.4.2.12 | IC58_RS37405 | -
Fructose-Bisphosphatase | D-Fructose 1,6-bisphosphate + Water => D-Fructose 6-phosphate + hydrogenphosphate | cytosol | 3.1.3.11 | IC58_RS00275 or IC58_RS12150 | -
beta-D-Glucose 6-phosphate ketol-isomerase | beta-D-glucose 6-phosphate <=> D-Fructose 6-phosphate | cytosol | 5.3.1.9 | IC58_RS24455 | -
Glucose-6-Phosphate Isomerase | D-Glucose 6-phosphate <=> D-Fructose 6-phosphate | cytosol | 5.3.1.9 | IC58_RS24455 | -
aldose 1-epimerase (glucose), reversible | beta D-glucose <=> D-glucose | cytosol | 5.1.3.3 | IC58_RS04275 | -
Hexokinase (D-Glucose:ATP) | ATP + D-glucose => ADP + D-Glucose 6-phosphate + proton | cytosol | 2.7.1.1, 2.7.1.2 | IC58_RS10500 or IC58_RS16435 | -
alpha-D-Glucose 6-phosphate ketol-isomerase | D-Glucose 6-phosphate <=> beta-D-glucose 6-phosphate | cytosol | 5.3.1.9 | IC58_RS24455 | -
phosphoglucomutase | beta D-Glucose 1-phosphate <=> beta-D-glucose 6-phosphate | cytosol | 5.4.2.2 | IC58_RS04810 | -
Phosphoglucomutase | D-Glucose 1-phosphate <=> D-Glucose 6-phosphate | cytosol | 5.4.2.2, 5.4.2.5, 5.4.2.8 | IC58_RS05055 | -
glucose-1-phosphate adenylyltransferase | ATP + D-Glucose 1-phosphate + proton => ADP alpha-D-glucoside(2-) + Diphosphate | cytosol | 2.7.7.27 | unknown gene and IC58_RS10145 | -
ATPD-glucose 6-phosphotransferase | ATP + beta D-glucose => ADP + beta-D-glucose 6-phosphate + proton | cytosol | 2.7.1.1 | IC58_RS16435 or IC58_RS10500 | -
Phosphofructokinase | ATP + D-Tagatose 6-phosphate => ADP + proton + D-Tagatose 1,6-biphosphate | cytosol | 2.7.1.11 | unknown gene and IC58_RS10495 | -

Genes: IC58_RS13940, IC58_RS02050, IC58_RS07580, IC58_RS18035, IC58_RS33450, IC58_RS30580, IC58_RS19100, IC58_RS01425, IC58_RS11035, IC58_RS29360, IC58_RS22555, IC58_RS23180, IC58_RS10840, IC58_RS32250, IC58_RS07280, IC58_RS16785, IC58_RS32225, IC58_RS12135, IC58_RS08945, IC58_RS08940, IC58_RS00275, IC58_RS12150, IC58_RS10495, IC58_RS24455, IC58_RS04275, IC58_RS08955, IC58_RS10145, IC58_RS10500, IC58_RS16435, IC58_RS17830, IC58_RS32130, IC58_RS32275, IC58_RS19440, IC58_RS32285, IC58_RS08950, IC58_RS37405, IC58_RS05055, IC58_RS04810, IC58_RS09575, IC58_RS10520, IC58_RS32530, IC58_RS20805, IC58_RS32165